Histidine metabolism in Caenorhabditis elegans
Subsystem of mergedModel (LewisLabUCSD/celegans_reconciliation), a genome-scale metabolic model of Caenorhabditis elegans. It holds 8 reactions and 10 genes.

reaction | equation | compartment | EC | gene rule | PMID
L-histidine ammonia-lyase (urocanate-forming) | L-Histidine → Ammonium + Urocanate | cytosol | - | haly-1 | -
4,5-Dihydro-4-oxo-5-imidazolepropanoate hydro-lyase | H2O + Urocanate → 4-Imidazolone-5-propanoate | cytosol | - | uroc-1 | -
imidazolonepropionase | H2O + 4-Imidazolone-5-propanoate → H+ + N-Formimidoyl-L-glutamate | cytosol | - | amdh-1 | -
formimidoylglutamate deiminase | 3 H+ + H2O + N-Formimidoyl-L-glutamate → Ammonium + N-Formyl-L-glutamate | cytosol | - | cpin-1 | -
N-formylglutamate deformylase | H2O + N-Formyl-L-glutamate → 2 H+ + L-Glutamate + Formate | cytosol | - | unknown gene | -
L-histidine carboxy-lyase (histamine-forming) | H+ + L-Histidine → CO2 + Histamine | cytosol | - | bas-1 or basl-1 or hdl-1 or tdc-1 | -
N-Methylhistamine:oxygen oxidoreductase (deaminating) (copper-containing) | H2O + O2 + N-Methylhistamine → Hydrogen peroxide + Ammonium + 3-Methylimidazole acetaldehyde | cytosol | - | amx-2 | -
3-Methylimidazole acetaldehyde:NAD+ oxidoreductase | H2O + NAD+ + 3-Methylimidazole acetaldehyde ⇌ 2 H+ + NADH + 3-Methylimidazoleacetic acid | cytosol | - | alh-5 | -